A KEGG organism pathway
Organism: Paenibacillus riograndensis (Prokaryotes > Bacteria > Bacilli > Paenibacillus) (part 5 of 8)
Projected from a reference pathway through KEGG orthologs, so not all of it need apply to this organism.

Further reactions:
Acetaldehyde <=> Acetyl-CoA. Acetaldehyde + CoA + NAD+ <=> Acetyl-CoA + NADH + H+ (R00228, EC 1.2.1.10). Catalysed by acetaldehyde dehydrogenase / alcohol dehydrogenase: ADH2 (PRIO_4720).
4-Methylcatechol <=> 2-Hydroxy-5-methyl-cis,cis-muconic semialdehyde. 4-Methylcatechol + Oxygen <=> 2-Hydroxy-5-methyl-cis,cis-muconic semialdehyde (R05295, EC 1.13.11.2). Catalysed by catechol 2,3-dioxygenase: catE.
Phosphoenolpyruvate <=> Oxaloacetate. Orthophosphate + Oxaloacetate <=> H2O + Phosphoenolpyruvate + CO2 (R00345, EC 4.1.1.31). Catalysed by phosphoenolpyruvate carboxylase: PRIO_6030.
2-Oxoglutarate + Acetyl-CoA <=> (R)-2-Hydroxybutane-1,2,4-tricarboxylate. Acetyl-CoA + H2O + 2-Oxoglutarate <=> (R)-2-Hydroxybutane-1,2,4-tricarboxylate + CoA (R00271, EC 2.3.3.14). Catalysed by homocitrate synthase NifV: nifV1 (PRIO_5532).
2-Oxoglutarate <=> L-Glutamate. L-Glutamate + NADP+ + H2O <=> 2-Oxoglutarate + Ammonia + NADPH + H+ (R00248, EC 1.4.1.13, 1.4.1.4). Catalysed by glutamate dehydrogenase (NADP+): gdh (PRIO_3116); glutamate synthase (NADPH) large chain: gltB1 (PRIO_1226); glutamate synthase (NADPH) small chain: GLT1 (PRIO_0459), gltB3 (PRIO_3812).
5'-Methylthioadenosine <=> 5-Methylthio-D-ribose. 5'-Methylthioadenosine + H2O <=> Adenine + 5-Methylthio-D-ribose (R01401, EC 3.2.2.9). Catalysed by adenosylhomocysteine nucleosidase: mtnN, PRIO_2890.
5'-Methylthioadenosine <=> S-Methyl-5-thio-D-ribose 1-phosphate. 5'-Methylthioadenosine + Orthophosphate <=> Adenine + S-Methyl-5-thio-D-ribose 1-phosphate (R01402, EC 2.4.2.28). Catalysed by purine-nucleoside/S-methyl-5'-thioadenosine phosphorylase / adenosine deaminase: PRIO_5117.
trans-Anhydromevalonate 5-phosphate <=> Isopentenyl phosphate. trans-Anhydromevalonate 5-phosphate <=> Isopentenyl phosphate + CO2 (R12895, EC 4.1.1.126). Catalysed by flavin prenyltransferase: PRIO_4479.
Dolichyl phosphate D-mannose + [Protein]-L-serine <=> (Man)1 (Ser/Thr)1. Dolichyl phosphate D-mannose + [Protein]-L-serine <=> Dolichyl phosphate + G13027 (R07620, EC 2.4.1.109). Catalysed by dolichyl-phosphate-mannose-protein mannosyltransferase: PRIO_0763.
5-Oxopentanoate <=> Glutarate. 5-Oxopentanoate + NAD+ + H2O <=> Glutarate + NADH + H+ (R02401, EC 1.2.1.20). Catalysed by succinate-semialdehyde dehydrogenase / glutarate-semialdehyde dehydrogenase: gabD (PRIO_3735).
D-Glycerate <=> 2-Phospho-D-glycerate. D-Glycerate + ATP <=> 2-Phospho-D-glycerate + ADP (R08572, EC 2.7.1.165). Catalysed by glycerate 2-kinase: glxK (PRIO_1393).
2-Phosphoglycolate <=> Glycolate. 2-Phosphoglycolate + H2O <=> Glycolate + Orthophosphate (R01334, EC 3.1.3.18). Catalysed by phosphoglycolate phosphatase: PRIO_2032, PRIO_5794.
Glyoxylate + L-Glutamate <=> 2-Oxoglutarate + Glycine. Glycine + 2-Oxoglutarate <=> Glyoxylate + L-Glutamate (R00372, EC 2.6.1.44). Catalysed by alanine-glyoxylate transaminase / (R)-3-amino-2-methylpropionate-pyruvate transaminase: PRIO_0619.
Glyoxylate <=> Glycine. L-Alanine + Glyoxylate <=> Pyruvate + Glycine (R00369, EC 2.6.1.44). Catalysed by alanine-glyoxylate transaminase / (R)-3-amino-2-methylpropionate-pyruvate transaminase: PRIO_0619.
Uridine <=> alpha-D-Ribose 1-phosphate. Uridine + Orthophosphate <=> Uracil + alpha-D-Ribose 1-phosphate (R01876, EC 2.4.2.2). Catalysed by pyrimidine-nucleoside phosphorylase: pdp (PRIO_4631); purine/pyrimidine-nucleoside phosphorylase: PRIO_1487.
D-Ribulose 1-phosphate <=> Glycerone phosphate. D-Ribulose 1-phosphate <=> Glycerone phosphate + Glycolaldehyde (R12696, EC 4.1.2.17). Catalysed by L-fuculose-phosphate aldolase: PRIO_2694.
Demethylmenaquinol <=> Menaquinol. Demethylmenaquinol + S-Adenosyl-L-methionine <=> Menaquinol + S-Adenosyl-L-homocysteine (R09736, EC 2.1.1.163). Catalysed by demethylmenaquinone methyltransferase / 2-methoxy-6-polyprenyl-1,4-benzoquinol methylase: ubiE (PRIO_4481).
4-Hydroxy-3-polyprenylbenzoate <=> 2-Polyprenylphenol. 2-Polyprenylphenol + CO2 <=> 4-Hydroxy-3-polyprenylbenzoate (R04985, EC 4.1.1.98). Catalysed by 4-hydroxy-3-polyprenylbenzoate decarboxylase: PRIO_2420; flavin prenyltransferase: PRIO_4479.
2-Methoxy-6-all-trans-polyprenyl-1,4-benzoquinol <=> 5-Methoxy-2-methyl-3-(all-trans-polyprenyl)benzene-1,4-diol. S-Adenosyl-L-methionine + 2-Methoxy-6-all-trans-polyprenyl-1,4-benzoquinol <=> S-Adenosyl-L-homocysteine + 5-Methoxy-2-methyl-3-(all-trans-polyprenyl)benzene-1,4-diol (R09737, EC 2.1.1.201). Catalysed by demethylmenaquinone methyltransferase / 2-methoxy-6-polyprenyl-1,4-benzoquinol methylase: ubiE.
beta-D-Glucuronoside <=> D-Glucuronate. H2O + beta-D-Glucuronoside <=> D-Glucuronate + Alcohol (R01478, EC 3.2.1.31). Catalysed by beta-glucuronidase: uidA (PRIO_4996).
Xylitol <=> D-Xylulose. Xylitol + NAD+ <=> D-Xylulose + NADH + H+ (R01896, EC 1.1.1.14). Catalysed by L-iditol 2-dehydrogenase: ydjJ (PRIO_0917).
D-Xylulose <=> D-Xylulose 5-phosphate. ATP + D-Xylulose <=> ADP + D-Xylulose 5-phosphate (R01639, EC 2.7.1.17). Catalysed by xylulokinase: xylB5 (PRIO_5932).
N-Succinyl-2-L-amino-6-oxoheptanedioate <=> N-Succinyl-LL-2,6-diaminoheptanedioate. N-Succinyl-LL-2,6-diaminoheptanedioate + 2-Oxoglutarate <=> N-Succinyl-2-L-amino-6-oxoheptanedioate + L-Glutamate (R04475, EC 2.6.1.17). Catalysed by acetylornithine/N-succinyldiaminopimelate aminotransferase: argD.
(GlcA)2 (GlcNAc)1 (S)1 <=> (GlcA)1 (GlcNAc)1 (S)1. G13040 + H2O <=> G09660 + D-Glucuronate (R07818, EC 3.2.1.31). Catalysed by beta-glucuronidase: uidA.
(3S)-3-Hydroxyadipyl-CoA <=> 3-Oxoadipyl-CoA. (3S)-3-Hydroxyadipyl-CoA + NAD+ <=> 3-Oxoadipyl-CoA + NADH + H+ (R06941, EC 1.1.1.157). Catalysed by 3-hydroxybutyryl-CoA dehydrogenase: hbd (PRIO_1731), PRIO_4428.
3,4-Dihydroxy-L-phenylalanine <=> 4,5-seco-Dopa. 3,4-Dihydroxy-L-phenylalanine + Oxygen <=> 4,5-seco-Dopa (R08836, EC 1.13.11.-). Catalysed by 4,5-DOPA dioxygenase extradiol: PRIO_0802.
2,5-Diamino-6-(5-phospho-D-ribosylamino)pyrimidin-4(3H)-one <=> 2,5-Diamino-6-(5-phospho-D-ribitylamino)pyrimidin-4(3H)-one. 2,5-Diamino-6-(5-phospho-D-ribosylamino)pyrimidin-4(3H)-one + NADH + H+ <=> 2,5-Diamino-6-(5-phospho-D-ribitylamino)pyrimidin-4(3H)-one + NAD+ (R09375, EC 1.1.1.302). Catalysed by 2,5-diamino-6-(ribosylamino)-4(3H)-pyrimidinone 5'-phosphate reductase: PRIO_4930.
L-Leucine <=> 4-Methyl-2-oxopentanoate. L-Leucine + 2-Oxoglutarate <=> 4-Methyl-2-oxopentanoate + L-Glutamate (R01090, EC 2.6.1.42). Catalysed by branched-chain amino acid aminotransferase: ilvE.
4-Methyl-2-oxopentanoate + Thiamin diphosphate <=> 3-Methyl-1-hydroxybutyl-ThPP + CO2 (R07601, EC 1.2.4.4). Catalysed by 2-oxoisovalerate dehydrogenase E1 component subunit alpha: bfmBAA (PRIO_4647); 2-oxoisovalerate dehydrogenase E1 component subunit beta: bfmBAB (PRIO_4646).
3-Methyl-1-hydroxybutyl-ThPP + Enzyme N6-(lipoyl)lysine <=> [Dihydrolipoyllysine-residue (2-methylpropanoyl)transferase] S-(3-methylbutanoyl)dihydrolipoyllysine + Thiamin diphosphate (R07602, EC 1.2.4.4). Catalysed by 2-oxoisovalerate dehydrogenase E1 component subunit alpha: bfmBAA; 2-oxoisovalerate dehydrogenase E1 component subunit beta: bfmBAB.
[Dihydrolipoyllysine-residue (2-methylpropanoyl)transferase] S-(3-methylbutanoyl)dihydrolipoyllysine <=> 3-Methylbutanoyl-CoA + Enzyme N6-(dihydrolipoyl)lysine. 3-Methylbutanoyl-CoA + Enzyme N6-(dihydrolipoyl)lysine <=> CoA + [Dihydrolipoyllysine-residue (2-methylpropanoyl)transferase] S-(3-methylbutanoyl)dihydrolipoyllysine (R04097, EC 2.3.1.168). Catalysed by 2-oxoisovalerate dehydrogenase E2 component (dihydrolipoyl transacylase): PRIO_4645.
Oxaloacetate <=> L-Aspartate. L-Aspartate + 2-Oxoglutarate <=> Oxaloacetate + L-Glutamate (R00355, EC 2.6.1.1). Catalysed by aspartate aminotransferase: PRIO_0335.
Anthraniloyl-CoA <=> 2-Methylquinolin-4-ol. Anthraniloyl-CoA + 2 Malonyl-CoA <=> 2-Methylquinolin-4-ol + 3 CO2 + 3 CoA (R12049, EC 2.3.1.-). Catalysed by acyl carrier protein: PRIO_3162.
Indoleglycerol phosphate <=> Indole. Indoleglycerol phosphate <=> Indole + D-Glyceraldehyde 3-phosphate (R02340, EC 4.2.1.20). Catalysed by tryptophan synthase alpha chain: trpA; tryptophan synthase beta chain: trpB.
Nitrogen <=> Ammonia. 16 ATP + Nitrogen + 8 Reduced ferredoxin + 8 H+ + 16 H2O <=> 16 Orthophosphate + 16 ADP + 8 Oxidized ferredoxin + 2 Ammonia + Hydrogen (R05185, EC 1.18.6.1). Catalysed by nitrogenase delta subunit: PRIO_2704; nitrogenase molybdenum-iron protein alpha chain: anfD (PRIO_2703), PRIO_3902, nifD (PRIO_5539); nitrogenase iron protein NifH: nifH3 (PRIO_2702), nifH2 (PRIO_3908), nifH1 (PRIO_5540); nitrogenase molybdenum-iron protein beta chain: anfK (PRIO_2705), PRIO_3901, nifK (PRIO_5538).
L-2-Amino-6-oxoheptanedioate <=> meso-2,6-Diaminoheptanedioate. meso-2,6-Diaminoheptanedioate + NADP+ + H2O <=> L-2-Amino-6-oxoheptanedioate + Ammonia + NADPH + H+ (R02755, EC 1.4.1.16). Catalysed by diaminopimelate dehydrogenase: ddh (PRIO_3117).
Acetate <=> Acetyl-CoA. ATP + Acetate + CoA <=> AMP + Diphosphate + Acetyl-CoA (R00235, EC 6.2.1.1). Catalysed by acetyl-CoA synthetase: ytcI (PRIO_0994), acsA (PRIO_2892).
CO2 <=> Formate. CO2 + Hydrogen <=> Formate (R12754, EC 1.17.98.5). Catalysed by formate dehydrogenase (hydrogenase) / hydrogen-dependent carbon dioxide reductase: fdhF (PRIO_3937); iron hydrogenase HydA2: hydA (PRIO_3935).
5,10-Methylenetetrahydrofolate <=> 5-Methyltetrahydrofolate. 5-Methyltetrahydrofolate + NAD+ <=> 5,10-Methylenetetrahydrofolate + NADH + H+ (R07168, EC 1.5.1.54). Catalysed by methionine synthase / methylenetetrahydrofolate reductase (NADH): yitJ.
2-Oxo-3-hydroxy-4-phosphobutanoate <=> O-Phospho-4-hydroxy-L-threonine. O-Phospho-4-hydroxy-L-threonine + 2-Oxoglutarate <=> 2-Oxo-3-hydroxy-4-phosphobutanoate + L-Glutamate (R05085, EC 2.6.1.52). Catalysed by phosphoserine aminotransferase: serC.
O-Phospho-L-serine <=> N-[(2S)-2-Amino-2-carboxyethyl]-L-glutamate. O-Phospho-L-serine + L-Glutamate <=> N-[(2S)-2-Amino-2-carboxyethyl]-L-glutamate + Orthophosphate (R11705, EC 2.5.1.140). Catalysed by N-(2-amino-2-carboxyethyl)-L-glutamate synthase: PRIO_2663.
Thiamin monophosphate <=> Thiamine. Thiamin monophosphate + H2O <=> Thiamine + Orthophosphate (R02135, EC 3.1.3.1, 3.1.3.100). Catalysed by alkaline phosphatase: PRIO_1298; ribosome biogenesis GTPase / thiamine phosphate phosphatase: rsgA (PRIO_2942), rsgA2 (PRIO_3874).
Thiamine <=> Thiamin diphosphate. ATP + Thiamine <=> AMP + Thiamin diphosphate (R00619, EC 2.7.6.2). Catalysed by thiamine pyrophosphokinase: PRIO_3822.
UDP-N-acetyl-alpha-D-glucosamine <=> UDP-2-acetamido-2,6-dideoxy-beta-L-arabino-hexos-4-ulose. UDP-N-acetyl-alpha-D-glucosamine <=> UDP-2-acetamido-2,6-dideoxy-beta-L-arabino-hexos-4-ulose + H2O (R09697, EC 4.2.1.115). Catalysed by UDP-N-acetylglucosamine 4,6-dehydratase: pseB (PRIO_5577).
2-trans,6-trans-Farnesal <=> Farnesoic acid. 2-trans,6-trans-Farnesal + NAD+ + H2O <=> Farnesoic acid + NADH + H+ (R08146, EC 1.2.1.3). Catalysed by aldehyde dehydrogenase (NAD+): ywdH (PRIO_6478).
L-Histidine <=> Urocanate. L-Histidine <=> Urocanate + Ammonia (R01168, EC 4.3.1.3). Catalysed by histidine ammonia-lyase: PRIO_3206.
Urocanate <=> 4-Imidazolone-5-propanoate. 4-Imidazolone-5-propanoate <=> Urocanate + H2O (R02914, EC 4.2.1.49). Catalysed by urocanate hydratase: hutU (PRIO_3204).
Dethiobiotin <=> Biotin. Dethiobiotin + Sulfur donor + 2 S-Adenosyl-L-methionine + 2 e- + 2 H+ <=> Biotin + 2 L-Methionine + 2 5'-Deoxyadenosine (R01078, EC 2.8.1.6). Catalysed by biotin synthase: PRIO_3929.
L-Threonine <=> 2-Oxobutanoate. L-Threonine <=> 2-Oxobutanoate + Ammonia (R00996, EC 4.3.1.19). Catalysed by threonine dehydratase: ilvA.
(Gal)1 (GlcNAc)2 (S)1 <=> (Gal)1 (GlcNAc)1 (S)1. G13074 + H2O <=> G01391 + N-Acetyl-D-glucosamine (R07809, EC 3.2.1.52). Catalysed by hexosaminidase: PRIO_1174.
(Gal)1 (GlcNAc)2 (S)2 <=> (Gal)1 (GlcNAc)1 (S)1. G13073 + H2O <=> G01391 + N-Acetyl-D-glucosamine 6-sulfate (R07810, EC 3.2.1.52). Catalysed by hexosaminidase: PRIO_1174.
7,8-Dihydroneopterin 3'-triphosphate <=> 6-Pyruvoyltetrahydropterin. 7,8-Dihydroneopterin 3'-triphosphate <=> 6-Pyruvoyltetrahydropterin + Triphosphate (R04286, EC 4.2.3.12). Catalysed by 6-pyruvoyltetrahydropterin/6-carboxytetrahydropterin synthase: PRIO_3711.
Ammonia <=> L-Glutamine. ATP + L-Glutamate + Ammonia <=> ADP + Orthophosphate + L-Glutamine (R00253, EC 6.3.1.2). Catalysed by glutamine synthetase: glnA1 (PRIO_2126), PRIO_3736, glnA3 (PRIO_3849).
(2R)-3-Sulfolactate <=> 3-Sulfopyruvate. (2R)-3-Sulfolactate + NAD+ <=> 3-Sulfopyruvate + NADH + H+ (R07136, EC 1.1.1.37). Catalysed by malate dehydrogenase: mdh.
L-Arginine <=> L-Ornithine + Urea. L-Arginine + H2O <=> L-Ornithine + Urea (R00551, EC 3.5.3.1). Catalysed by arginase: PRIO_4186.
3-Oxopropanoate <=> Acetyl-CoA. 3-Oxopropanoate + CoA + NAD+ <=> Acetyl-CoA + CO2 + NADH + H+ (R00705, EC 1.2.1.18, 1.2.1.27). Catalysed by malonate-semialdehyde dehydrogenase (acetylating) / methylmalonate-semialdehyde dehydrogenase: iolA3 (PRIO_6436).
3-Oxopropanoate <=> Acetyl-CoA. 3-Oxopropanoate + CoA + NADP+ <=> Acetyl-CoA + CO2 + NADPH + H+ (R00706, EC 1.2.1.18). Catalysed by malonate-semialdehyde dehydrogenase (acetylating) / methylmalonate-semialdehyde dehydrogenase: iolA3.
O-Phospho-L-homoserine <=> L-Threonine. O-Phospho-L-homoserine + H2O <=> L-Threonine + Orthophosphate (R01466, EC 4.2.3.1). Catalysed by threonine synthase: thrC (PRIO_1058).
Reduced FMN <=> FMN. Reduced FMN + NAD+ <=> FMN + NADH + H+ (R05705, EC 1.5.1.39). Catalysed by FMN reductase [NAD(P)H]: nfrA2 (PRIO_5617).
L-Xylulose 5-phosphate <=> L-Ribulose 5-phosphate. L-Ribulose 5-phosphate <=> L-Xylulose 5-phosphate (R03244, EC 5.1.3.22). Catalysed by L-ribulose-5-phosphate 3-epimerase: PRIO_6658.
L-Ribulose 5-phosphate <=> D-Xylulose 5-phosphate (R05850, EC 5.1.3.4). Catalysed by L-ribulose-5-phosphate 4-epimerase: sgbE (PRIO_6704).
3-Aminopropanal <=> beta-Alanine. 3-Aminopropanal + NAD+ + H2O <=> beta-Alanine + NADH + H+ (R00904, EC 1.2.1.3). Catalysed by aldehyde dehydrogenase (NAD+): ywdH.
CDP-glucose <=> CDP-4-dehydro-6-deoxy-D-glucose. CDP-glucose <=> CDP-4-dehydro-6-deoxy-D-glucose + H2O (R02426, EC 4.2.1.45). Catalysed by CDP-glucose 4,6-dehydratase: yfnG (PRIO_3455).
Decaprenol phosphate + UDP-N-acetyl-D-glucosamine <=> GlcNAc-pyrophosphoryldecaprenol. UDP-N-acetyl-D-glucosamine + Decaprenol phosphate <=> UMP + GlcNAc-pyrophosphoryldecaprenol (R12075, EC 2.7.8.35). Catalysed by UDP-GlcNAc:undecaprenyl-phosphate/decaprenyl-phosphate GlcNAc-1-phosphate transferase: PRIO_6298.
S-Adenosyl-L-homocysteine <=> L-Homocysteine. S-Adenosyl-L-homocysteine + H2O <=> Adenosine + L-Homocysteine (R00192, EC 3.13.2.1). Catalysed by adenosylhomocysteinase: ahcY (PRIO_5139).
1D-myo-Inositol 3-phosphate <=> myo-Inositol. 1D-myo-Inositol 3-phosphate + H2O <=> myo-Inositol + Orthophosphate (R01187, EC 3.1.3.25). Catalysed by myo-inositol-1(or 4)-monophosphatase: PRIO_0740.
N4-Acetylaminobutanal <=> 4-Acetamidobutanoate. N4-Acetylaminobutanal + NAD+ + H2O <=> 4-Acetamidobutanoate + NADH + H+ (R05050, EC 1.2.1.3). Catalysed by aldehyde dehydrogenase (NAD+): ywdH.
D-Ribulose 5-phosphate + Formaldehyde <=> D-arabino-Hex-3-ulose 6-phosphate (R05338, EC 4.1.2.43). Catalysed by 3-hexulose-6-phosphate synthase: PRIO_3567, hxlA (PRIO_6499).
1-Acyl-sn-glycerol 3-phosphate <=> Phosphatidate. Phosphatidate + CoA <=> 1-Acyl-sn-glycerol 3-phosphate + Acyl-CoA (R02241, EC 2.3.1.51). Catalysed by 1-acyl-sn-glycerol-3-phosphate acyltransferase: PRIO_4496.
2,5-Dioxopentanoate <=> 2-Oxoglutarate. 2,5-Dioxopentanoate + NADP+ + H2O <=> 2-Oxoglutarate + NADPH + H+ (R00264, EC 1.2.1.3). Catalysed by aldehyde dehydrogenase (NAD+): ywdH.
Succinate semialdehyde <=> Succinate. Succinate semialdehyde + NAD+ + H2O <=> Succinate + NADH + H+ (R00713, EC 1.2.1.16). Catalysed by succinate-semialdehyde dehydrogenase / glutarate-semialdehyde dehydrogenase: gabD.
Succinate semialdehyde <=> Succinate. Succinate semialdehyde + NADP+ + H2O <=> Succinate + NADPH + H+ (R00714, EC 1.2.1.16, 1.2.1.79). Catalysed by succinate-semialdehyde dehydrogenase / glutarate-semialdehyde dehydrogenase: gabD.
alpha-D-Glucose 6-phosphate <=> D-Glucose 1-phosphate. D-Glucose 1-phosphate <=> alpha-D-Glucose 6-phosphate (R00959, EC 5.4.2.2). Catalysed by phosphoglucomutase: pgcA.
Pectin <=> Pectate. Pectin + n H2O <=> n Methanol + Pectate (R02362, EC 3.1.1.11). Catalysed by pectinesterase: PRIO_2312.
12,18-Didecarboxysiroheme <=> Fe-coproporphyrin III (R12001). Catalysed by Fe-coproporphyrin III synthase: PRIO_4204.
Dihydrolipoylprotein <=> Enzyme N6-(dihydrolipoyl)lysine. Dihydrolipoylprotein + Lipoyl-carrier protein E2 <=> Glycine cleavage system H + Enzyme N6-(dihydrolipoyl)lysine (R12432, EC 2.3.1.204). Catalysed by lipoyl-[GcvH]:protein N-lipoyltransferase: PRIO_0673.
L-Arogenate <=> L-Phenylalanine. L-Arogenate <=> L-Phenylalanine + H2O + CO2 (R00691, EC 4.2.1.51). Catalysed by prephenate dehydratase: PRIO_5360.
Nitrate <=> Nitrite. Nitrate + Hydroquinone <=> Nitrite + Quinone + H2O (R09497, EC 1.7.5.1). Catalysed by nitrate reductase / nitrite oxidoreductase, alpha subunit: narG; nitrate reductase / nitrite oxidoreductase, beta subunit: narH; nitrate reductase gamma subunit: narI.
UDP-N-acetyl-alpha-D-glucosamine <=> UDP-N-acetyl-D-mannosamine (R00420, EC 5.1.3.14). Catalysed by UDP-N-acetylglucosamine 2-epimerase (non-hydrolysing): PRIO_5578, mnaA (PRIO_6323).
UDP-alpha-D-galactose <=> UDP-alpha-D-galactofuranose (R00505, EC 5.4.99.9). Catalysed by UDP-galactopyranose mutase: glf1 (PRIO_5452), glf3 (PRIO_6261).
D-Ribose 5-phosphate <=> 5-Phospho-alpha-D-ribose 1-diphosphate. ATP + D-Ribose 5-phosphate <=> AMP + 5-Phospho-alpha-D-ribose 1-diphosphate (R01049, EC 2.7.6.1). Catalysed by ribose-phosphate pyrophosphokinase: prs1 (PRIO_0039), prs3 (PRIO_0167).
D-Ribose 5-phosphate + D-Glyceraldehyde 3-phosphate + L-Glutamine <=> Pyridoxal phosphate. D-Ribose 5-phosphate + D-Glyceraldehyde 3-phosphate + L-Glutamine <=> Pyridoxal phosphate + L-Glutamate + 3 H2O + Orthophosphate (R10089, EC 4.3.3.6). Catalysed by pyridoxal 5'-phosphate synthase pdxS subunit: pdxS (PRIO_0083); pyridoxal 5'-phosphate synthase pdxT subunit: pdxT (PRIO_0084).
2-Oxoadipate <=> Glutaryl-CoA. 2-Oxoadipate + CoA + NAD+ <=> Glutaryl-CoA + CO2 + NADH + H+ (R01933, EC 1.2.1.-). Catalysed by dihydrolipoyl dehydrogenase: pdhD1, pdhD3, bfmBC, LPD1; 2-oxoglutarate dehydrogenase E2 component (dihydrolipoamide succinyltransferase): odhB.
Malonyl-[acyl-carrier protein] + Hexadecanoyl-[acp] <=> 3-Oxostearoyl-[acp]. Hexadecanoyl-[acp] + Malonyl-[acyl-carrier protein] <=> 3-Oxostearoyl-[acp] + Acyl-carrier protein + CO2 (R07762, EC 2.3.1.179). Catalysed by 3-oxoacyl-[acyl-carrier-protein] synthase II: fabF1, fabF3.
3-Oxostearoyl-[acp] <=> (3R)-3-Hydroxyoctadecanoyl-[acyl-carrier protein]. 3-Oxostearoyl-[acp] + NADPH + H+ <=> (3R)-3-Hydroxyoctadecanoyl-[acyl-carrier protein] + NADP+ (R07763, EC 1.1.1.100). Catalysed by 3-oxoacyl-[acyl-carrier protein] reductase: fabG5.
(3R)-3-Hydroxyoctadecanoyl-[acyl-carrier protein] <=> (2E)-Octadecenoyl-[acp]. (3R)-3-Hydroxyoctadecanoyl-[acyl-carrier protein] <=> (2E)-Octadecenoyl-[acp] + H2O (R07764, EC 2.3.1.-, 4.2.1.-). Catalysed by 3-hydroxyacyl-[acyl-carrier-protein] dehydratase: fabZ, PRIO_6303.
Octanoic acid <=> [Lipoyl-carrier protein E2]-N6-octanoyl-L-lysine. ATP + Octanoic acid + Lipoyl-carrier protein E2 <=> [Lipoyl-carrier protein E2]-N6-octanoyl-L-lysine + AMP + Diphosphate (R12429, EC 6.3.1.20). Catalysed by lipoate---protein ligase: lplJ (PRIO_1518).
Retinol <=> Retinal. Retinol + NAD+ <=> Retinal + NADH + H+ (R02124, EC 1.1.1.1). Catalysed by S-(hydroxymethyl)glutathione dehydrogenase / alcohol dehydrogenase: adhB (PRIO_4985).
CoA <=> Acyl-carrier protein. CoA + Apo-[acyl-carrier protein] <=> Adenosine 3',5'-bisphosphate + Acyl-carrier protein (R01625, EC 2.7.8.7, 2.7.8.-). Catalysed by holo-[acyl-carrier protein] synthase: PRIO_0717; 4'-phosphopantetheinyl transferase: PRIO_1766.
Butanoyl-CoA <=> Acetoacetyl-CoA. Butanoyl-CoA + Acetoacetate <=> Butanoic acid + Acetoacetyl-CoA (R01365, EC 2.8.3.9). Catalysed by acetate CoA/acetoacetate CoA-transferase alpha subunit: PRIO_0484, atoD (PRIO_1096); acetate CoA/acetoacetate CoA-transferase beta subunit: ctfB1 (PRIO_0483), ctfB3 (PRIO_1097).
Acetoacetyl-CoA <=> Acetoacetate. Acetoacetyl-CoA + Acetate <=> Acetoacetate + Acetyl-CoA (R01359, EC 2.8.3.8). Catalysed by acetate CoA/acetoacetate CoA-transferase alpha subunit: PRIO_0484, atoD; acetate CoA/acetoacetate CoA-transferase beta subunit: ctfB1, ctfB3.
Acetoacetyl-CoA <=> (S)-3-Hydroxybutanoyl-CoA. (S)-3-Hydroxybutanoyl-CoA + NADP+ <=> Acetoacetyl-CoA + NADPH + H+ (R01976, EC 1.1.1.157). Catalysed by 3-hydroxybutyryl-CoA dehydrogenase: hbd, PRIO_4428.
Crotonoyl-CoA <=> Butanoyl-CoA. Butanoyl-CoA + NAD+ <=> Crotonoyl-CoA + NADH + H+ (R01171, EC 1.3.1.44). Catalysed by enoyl-[acyl-carrier protein] reductase / trans-2-enoyl-CoA reductase (NAD+): PRIO_5321.
Propanoyl-CoA <=> Propanoyl phosphate. Propanoyl-CoA + Orthophosphate <=> Propanoyl phosphate + CoA (R00921, EC 2.3.1.8). Catalysed by putative phosphotransacetylase: PRIO_3994.
Propanoyl-CoA <=> Enzyme N6-(S-propyldihydrolipoyl)lysine. Propanoyl-CoA + Enzyme N6-(dihydrolipoyl)lysine <=> CoA + Enzyme N6-(S-propyldihydrolipoyl)lysine (R10998, EC 2.3.1.168). Catalysed by 2-oxoisovalerate dehydrogenase E2 component (dihydrolipoyl transacylase): PRIO_4645.
Fumarate <=> L-Aspartate. L-Aspartate <=> Fumarate + Ammonia (R00490, EC 4.3.1.1). Catalysed by aspartate ammonia-lyase: ansB1 (PRIO_3932), ansB3 (PRIO_6643).
L-Glutamate <=> L-Glutamine. L-Glutamine + H2O <=> L-Glutamate + Ammonia (R00256, EC 3.5.1.2, 6.3.5.5). Catalysed by carbamoyl-phosphate synthase large subunit: carB; carbamoyl-phosphate synthase small subunit: pyrAA; phosphoribosylformylglycinamidine synthase subunit PurQ / glutaminase: purQ.
2-Oxoglutaramate <=> 2-Oxoglutarate. 2-Oxoglutaramate + H2O <=> 2-Oxoglutarate + Ammonia (R00269, EC 3.5.1.3). Catalysed by omega-amidase: mtnU (PRIO_0674).
L-Glutamate <=> D-Glutamate (R00260, EC 5.1.1.3). Catalysed by glutamate racemase: murI (PRIO_2512), yrpC (PRIO_2657).
2-Oxoglutarate <=> L-Glutamate. 2 L-Glutamate + NADP+ <=> L-Glutamine + 2-Oxoglutarate + NADPH + H+ (R00114, EC 1.4.1.13). Catalysed by glutamate synthase (NADPH) large chain: gltB1; glutamate synthase (NADPH) small chain: GLT1, gltB3.
(4R)-4-Hydroxy-2-oxoglutarate <=> L-erythro-4-Hydroxyglutamate. L-erythro-4-Hydroxyglutamate + 2-Oxoglutarate <=> (4R)-4-Hydroxy-2-oxoglutarate + L-Glutamate (R05052, EC 2.6.1.1). Catalysed by aspartate aminotransferase: PRIO_0335.
Glycolaldehyde <=> Glycolate. Glycolaldehyde + NAD+ + H2O <=> Glycolate + NADH + H+ (R01333, EC 1.2.1.21). Catalysed by lactaldehyde dehydrogenase / glycolaldehyde dehydrogenase: aldA (PRIO_4936).
Pyridoxine <=> Pyridoxine phosphate. ATP + Pyridoxine <=> ADP + Pyridoxine phosphate (R01909, EC 2.7.1.35). Catalysed by pyridoxine kinase: pdxK (PRIO_2710).
Ammonia <=> Hydroxylamine. Ammonia + NAD+ + H2O <=> Hydroxylamine + NADH + H+ (R00143, EC 1.7.99.1). Catalysed by hydroxylamine reductase: hcp (PRIO_6476).
Acetate <=> Acetyl adenylate. ATP + Acetate <=> Diphosphate + Acetyl adenylate (R00316, EC 6.2.1.1). Catalysed by acetyl-CoA synthetase: ytcI, acsA.
Acetyl adenylate <=> Acetyl-CoA. Acetyl adenylate + CoA <=> AMP + Acetyl-CoA (R00236, EC 6.2.1.1). Catalysed by acetyl-CoA synthetase: ytcI, acsA.
Acetaldehyde <=> Acetate. Acetaldehyde + NAD+ + H2O <=> Acetate + NADH + H+ (R00710, EC 1.2.1.3). Catalysed by aldehyde dehydrogenase (NAD+): ywdH.
alpha-D-Ribose 1,2-cyclic phosphate 5-phosphate <=> D-Ribose 1,5-bisphosphate. alpha-D-Ribose 1,2-cyclic phosphate 5-phosphate + H2O <=> D-Ribose 1,5-bisphosphate (R10205, EC 3.1.4.55). Catalysed by phosphoribosyl 1,2-cyclic phosphate phosphodiesterase: PRIO_1500.
Methylglyoxal <=> Pyruvate. Methylglyoxal + NAD+ + H2O <=> Pyruvate + NADH + H+ (R00203, EC 1.2.1.22). Catalysed by lactaldehyde dehydrogenase / glycolaldehyde dehydrogenase: aldA.
Pyruvate <=> Acetyl-CoA. Acetyl-CoA + Formate <=> CoA + Pyruvate (R00212, EC 2.3.1.54). Catalysed by formate C-acetyltransferase: pflB (PRIO_4719).
Pyruvate <=> (S)-Lactate. (S)-Lactate + NAD+ <=> Pyruvate + NADH + H+ (R00703, EC 1.1.1.27). Catalysed by L-lactate dehydrogenase: ldh3 (PRIO_0541), ldh7 (PRIO_3745).
Pyruvate <=> L-Cysteine. L-Cysteine + H2O <=> Hydrogen sulfide + Pyruvate + Ammonia (R00782, EC 4.4.1.13). Catalysed by cysteine-S-conjugate beta-lyase: patB.
L-Cystine <=> Thiocysteine. L-Cystine + H2O <=> Pyruvate + Ammonia + Thiocysteine (R02408, EC 4.4.1.13). Catalysed by cysteine-S-conjugate beta-lyase: patB.
L-Cysteate <=> 3-Sulfopyruvate. L-Cysteate + 2-Oxoglutarate <=> 3-Sulfopyruvate + L-Glutamate (R02433, EC 2.6.1.1). Catalysed by aspartate aminotransferase: PRIO_0335.
D-Alanine <=> D-Alanyl-D-alanine. ATP + 2 D-Alanine <=> ADP + Orthophosphate + D-Alanyl-D-alanine (R01150, EC 6.3.2.4). Catalysed by D-alanine-D-alanine ligase: ddl1 (PRIO_0737), ddl3 (PRIO_1524).
Pyruvate <=> Mercaptopyruvate. Mercaptopyruvate + Thioredoxin <=> Hydrogen sulfide + Pyruvate + Thioredoxin disulfide (R03105, EC 2.8.1.2). Catalysed by thiosulfate/3-mercaptopyruvate sulfurtransferase: PRIO_3130.
3-Sulfinylpyruvate <=> 3-Sulfino-L-alanine. 3-Sulfino-L-alanine + 2-Oxoglutarate <=> 3-Sulfinylpyruvate + L-Glutamate (R02619, EC 2.6.1.1). Catalysed by aspartate aminotransferase: PRIO_0335.
L-Cysteine + [Enzyme]-cysteine <=> [Enzyme]-S-sulfanylcysteine. [Enzyme]-cysteine + L-Cysteine <=> [Enzyme]-S-sulfanylcysteine + L-Alanine (R07460, EC 2.8.1.7). Catalysed by cysteine desulfurase: PRIO_5163, iscS (PRIO_5271).
Taurine <=> Sulfoacetaldehyde. Taurine + Pyruvate <=> Sulfoacetaldehyde + L-Alanine (R05652, EC 2.6.1.77). Catalysed by taurine-pyruvate aminotransferase: yhxA (PRIO_6435).
Mercaptopyruvate <=> L-Cysteine. L-Cysteine + 2-Oxoglutarate <=> Mercaptopyruvate + Glutamate (R00896, EC 2.6.1.1). Catalysed by aspartate aminotransferase: PRIO_0335.
Methylglyoxal <=> Hydroxyacetone. Methylglyoxal + NADH + H+ <=> Hydroxyacetone + NAD+ (R10718, EC 1.1.1.-). Catalysed by methylglyoxal reductase: PRIO_0932.
Phosphoenolpyruvate <=> Pyruvate. Nucleoside triphosphate + Pyruvate <=> NDP + Phosphoenolpyruvate (R02320, EC 2.7.1.40). Catalysed by pyruvate kinase: pyk, PRIO_2385.
Oxaloacetate <=> L-Aspartate. L-Aspartate + H2O + Oxygen <=> Oxaloacetate + Ammonia + Hydrogen peroxide (R00357, EC 1.4.3.16). Catalysed by L-aspartate oxidase: nadB.
L-Threonine O-3-phosphate <=> D-1-Aminopropan-2-ol O-phosphate. L-Threonine O-3-phosphate <=> D-1-Aminopropan-2-ol O-phosphate + CO2 (R06530, EC 4.1.1.81). Catalysed by threonine-phosphate decarboxylase: PRIO_1519.
2-Oxoglutarate <=> Succinyl-CoA. 2-Oxoglutarate + CoA + NAD+ <=> Succinyl-CoA + CO2 + NADH + H+ (R08549, EC 1.2.1.105). Catalysed by 2-oxoglutarate dehydrogenase E1 component: odhA; dihydrolipoyl dehydrogenase: pdhD1, pdhD3, bfmBC, LPD1; 2-oxoglutarate dehydrogenase E2 component (dihydrolipoamide succinyltransferase): odhB.
D-Glutamate <=> D-Glutamine. D-Glutamine + H2O <=> D-Glutamate + Ammonia (R01579, EC 3.5.1.2). Catalysed by phosphoribosylformylglycinamidine synthase subunit PurQ / glutaminase: purQ.

This pathway is Metabolic pathways - Paenibacillus riograndensis.
KEGG pathway pri01100
